iECBD_1354 (pascalaldo/bigg_models_data): Glycerophospholipid metabolism (part 1 of 2)
Organism: an organism or community that the file does not name
248 reactions and 26 genes.
The model file names no subsystems; reactions are grouped by the subsystem or pathway that their identifiers have in BiGG, VMH, KEGG or MetaCyc, so a group may be only a fragment of its pathway.

1. acyl-(acyl carrier protein):phosphate acyltransferase (C12:0) (ACPPAT120)
   Dodecanoyl-ACP (n-C12:0ACP) + H+ + Phosphate => acyl carrier protein + Dodecanoly-phosphate (n-C12:0)  (cytosol)
   Genes: ECBD_2507 and ECBD_2511

2. acyl-phosphate:glycerol-3-phosphate acyltransferase (C12:0) (APG3PAT120)
   Dodecanoly-phosphate (n-C12:0) + Glycerol 3-phosphate => 1-dodecanoyl-sn-glycerol 3-phosphate + H+ + Phosphate  (cytosol)
   Genes: ECBD_0682

3. 1-tetradecanoyl-sn-glycerol 3-phosphate O-acyltransferase (n-C12:0) (AGPAT120), EC 2.3.1.51
   1-dodecanoyl-sn-glycerol 3-phosphate + Dodecanoyl-ACP (n-C12:0ACP) => acyl carrier protein + 1,2-didodecanoyl-sn-glycerol 3-phosphate  (cytosol)
   Genes: ECBD_0722

4. CDP-diacylglycerol synthetase (n-C12:0) (DASYN120), EC 2.7.7.41
   CTP + H+ + 1,2-didodecanoyl-sn-glycerol 3-phosphate => CDP-1,2-didodecanoylglycerol + Diphosphate  (cytosol)
   Genes: ECBD_3444

5. CDP-Diacylglycerol pyrophostatase (n-C12:0) (CDAPPA120), EC 3.6.1.26
   CDP-1,2-didodecanoylglycerol + H2O => CMP + 2 H+ + 1,2-didodecanoyl-sn-glycerol 3-phosphate  (cytosol)
   Genes: ECBD_4106

6. Phosphatidate phosphatase (n-C12:0) (PAPA120)
   H2O + 1,2-didodecanoyl-sn-glycerol 3-phosphate => 1,2-Diacyl-sn-glycerol (didodecanoyl, n-C12:0) + Phosphate  (cytosol)
   Genes: ECBD_2341

7. diacylglycerol kinase (n-C12:0) (DAGK120)
   1,2-Diacyl-sn-glycerol (didodecanoyl, n-C12:0) + ATP => ADP + H+ + 1,2-didodecanoyl-sn-glycerol 3-phosphate  (cytosol)
   Genes: ECBD_3991

8. Phosphatidylglycerol synthase (n-C12:0) (PGSA120), EC 2.7.8.5
   CDP-1,2-didodecanoylglycerol + Glycerol 3-phosphate => CMP + H+ + Phosphatidylglycerophosphate (didodecanoyl, n-C12:0)  (cytosol)
   Genes: ECBD_1731

9. phosphatidylglycerol phosphate phosphatase (n-C14:0) (PGPP120), EC 3.1.3.27
   H2O + Phosphatidylglycerophosphate (didodecanoyl, n-C12:0) => Phosphatidylglycerol (didodecanoyl, n-C12:0) + Phosphate  (cytosol)
   Genes: ECBD_2341 or ECBD_3243

10. Lysophospholipase L2 (acyltransferase, 2-acyl-glycerophosphoethanolamine, n-C12:0) (LPLIPAL2ATE120)
   2-Acyl-sn-glycero-3-phosphoethanolamine (n-C12:0) + Phosphatidylglycerol (didodecanoyl, n-C12:0) => acyl phosphatidylglycerol (n-C12:0) + sn-Glycero-3-phosphoethanolamine  (cytosol)
   Genes: ECBD_4213

11. Glycerophosphodiester phosphodiesterase (Glycerophosphoethanolamine) (GPDDA2), EC 3.1.4.2, 3.1.4.46
   sn-Glycero-3-phosphoethanolamine + H2O => Ethanolamine + Glycerol 3-phosphate + H+  (cytosol)
   Genes: ECBD_0292

12. acyl-phosphate:glycerol-3-phosphate acyltransferase (C14:0) (APG3PAT140)
   Glycerol 3-phosphate + Tetradecanoyl-phosphate (n-C14:0) => 1-tetradecanoyl-sn-glycerol 3-phosphate + H+ + Phosphate  (cytosol)
   Genes: ECBD_0682

13. 1-tetradecanoyl-sn-glycerol 3-phosphate O-acyltransferase (n-C14:0) (AGPAT140), EC 2.3.1.51
   1-tetradecanoyl-sn-glycerol 3-phosphate + Myristoyl-ACP (n-C14:0ACP) => acyl carrier protein + 1,2-ditetradecanoyl-sn-glycerol 3-phosphate  (cytosol)
   Genes: ECBD_0722

14. CDP-diacylglycerol synthetase (n-C14:0) (DASYN140), EC 2.7.7.41
   CTP + H+ + 1,2-ditetradecanoyl-sn-glycerol 3-phosphate => CDP-1,2-ditetradecanoylglycerol + Diphosphate  (cytosol)
   Genes: ECBD_3444

15. CDP-Diacylglycerol pyrophostatase (n-C14:0) (CDAPPA140), EC 3.6.1.26
   CDP-1,2-ditetradecanoylglycerol + H2O => CMP + 2 H+ + 1,2-ditetradecanoyl-sn-glycerol 3-phosphate  (cytosol)
   Genes: ECBD_4106

16. Phosphatidate phosphatase (n-C14:0) (PAPA140)
   H2O + 1,2-ditetradecanoyl-sn-glycerol 3-phosphate => 1,2-Diacyl-sn-glycerol (ditetradecanoyl, n-C14:0) + Phosphate  (cytosol)
   Genes: ECBD_2341

17. diacylglycerol kinase (n-C14:0) (DAGK140)
   1,2-Diacyl-sn-glycerol (ditetradecanoyl, n-C14:0) + ATP => ADP + H+ + 1,2-ditetradecanoyl-sn-glycerol 3-phosphate  (cytosol)
   Genes: ECBD_3991

18. Phosphatidylglycerol synthase (n-C14:0) (PGSA140)
   CDP-1,2-ditetradecanoylglycerol + Glycerol 3-phosphate => CMP + H+ + Phosphatidylglycerophosphate (ditetradecanoyl, n-C14:0)  (cytosol)
   Genes: ECBD_1731

19. phosphatidylglycerol phosphate phosphatase (n-C14:0) (PGPP140)
   H2O + Phosphatidylglycerophosphate (ditetradecanoyl, n-C14:0) => Phosphatidylglycerol (ditetradecanoyl, n-C14:0) + Phosphate  (cytosol)
   Genes: ECBD_2341 or ECBD_3243

20. Lysophospholipase L2 (acyltransferase, 2-acyl-glycerophosphoethanolamine, n-C14:0) (LPLIPAL2ATE140)
   2-Acyl-sn-glycero-3-phosphoethanolamine (n-C14:0) + Phosphatidylglycerol (ditetradecanoyl, n-C14:0) => acyl phosphatidylglycerol (n-C14:0) + sn-Glycero-3-phosphoethanolamine  (cytosol)
   Genes: ECBD_4213

21. Lysophospholipase L2 (acyltransferase, 2-acyl-glycerophosphoglycerol, n-C14:0) (LPLIPAL2ATG140)
   2-Acyl-sn-glycero-3-phosphoglycerol (n-C14:0) + Phosphatidylglycerol (ditetradecanoyl, n-C14:0) => acyl phosphatidylglycerol (n-C14:0) + Glycerophosphoglycerol  (cytosol)
   Genes: ECBD_4213

22. Glycerophosphodiester phosphodiesterase (Glycerophosphoglycerol) (GPDDA4), EC 3.1.4.46
   Glycerophosphoglycerol + H2O => Glycerol 3-phosphate + Glycerol + H+  (cytosol)
   Genes: ECBD_0292

23. acyl-phosphate:glycerol-3-phosphate acyltransferase (C14:1) (APG3PAT141)
   Glycerol 3-phosphate + Tetradecanoyl-phosphate (n-C14:1) => 1-tetradec-7-enoyl-sn-glycerol 3-phosphate + H+ + Phosphate  (cytosol)
   Genes: ECBD_0682

24. 1-tetradec-7-enoyl-sn-glycerol 3-phosphate O-acyltransferase (n-C14:1) (AGPAT141), EC 2.3.1.51
   1-tetradec-7-enoyl-sn-glycerol 3-phosphate + cis-tetradec-7-enoyl-[acyl-carrier protein] (n-C14:1) => acyl carrier protein + 1,2-ditetradec-7-enoyl-sn-glycerol 3-phosphate  (cytosol)
   Genes: ECBD_0722

25. CDP-diacylglycerol synthetase (n-C14:1) (DASYN141), EC 2.7.7.41
   CTP + H+ + 1,2-ditetradec-7-enoyl-sn-glycerol 3-phosphate => CDP-1,2-ditetradec-7-enoylglycerol + Diphosphate  (cytosol)
   Genes: ECBD_3444

26. CDP-Diacylglycerol pyrophostatase (n-C14:1) (CDAPPA141), EC 3.6.1.26
   CDP-1,2-ditetradec-7-enoylglycerol + H2O => CMP + 2 H+ + 1,2-ditetradec-7-enoyl-sn-glycerol 3-phosphate  (cytosol)
   Genes: ECBD_4106

27. Phosphatidate phosphatase (n-C14:1) (PAPA141)
   H2O + 1,2-ditetradec-7-enoyl-sn-glycerol 3-phosphate => 1,2-Diacyl-sn-glycerol (ditetradec-7-enoyl, n-C14:1) + Phosphate  (cytosol)
   Genes: ECBD_2341

28. diacylglycerol kinase (n-C14:1) (DAGK141)
   1,2-Diacyl-sn-glycerol (ditetradec-7-enoyl, n-C14:1) + ATP => ADP + H+ + 1,2-ditetradec-7-enoyl-sn-glycerol 3-phosphate  (cytosol)
   Genes: ECBD_3991

29. Phosphatidylglycerol synthase (n-C14:1) (PGSA141)
   CDP-1,2-ditetradec-7-enoylglycerol + Glycerol 3-phosphate => CMP + H+ + Phosphatidylglycerophosphate (ditetradec-7-enoyl, n-C14:1)  (cytosol)
   Genes: ECBD_1731

30. phosphatidylglycerol phosphate phosphatase (n-C14:1) (PGPP141)
   H2O + Phosphatidylglycerophosphate (ditetradec-7-enoyl, n-C14:1) => Phosphatidylglycerol (ditetradec-7-enoyl, n-C14:1) + Phosphate  (cytosol)
   Genes: ECBD_2341 or ECBD_3243

31. Lysophospholipase L2 (acyltransferase, 2-acyl-glycerophosphoethanolamine, n-C14:1) (LPLIPAL2ATE141)
   2-Acyl-sn-glycero-3-phosphoethanolamine (n-C14:1) + Phosphatidylglycerol (ditetradec-7-enoyl, n-C14:1) => acyl phosphatidylglycerol (n-C14:1) + sn-Glycero-3-phosphoethanolamine  (cytosol)
   Genes: ECBD_4213

32. Lysophospholipase L2 (acyltransferase, 2-acyl-glycerophosphoglycerol, n-C14:1) (LPLIPAL2ATG141)
   2-Acyl-sn-glycero-3-phosphoglycerol (n-C14:1) + Phosphatidylglycerol (ditetradec-7-enoyl, n-C14:1) => acyl phosphatidylglycerol (n-C14:1) + Glycerophosphoglycerol  (cytosol)
   Genes: ECBD_4213

33. Phosphatidylserine syntase (n-C14:1) (PSSA141)
   CDP-1,2-ditetradec-7-enoylglycerol + L-Serine => CMP + H+ + phosphatidylserine (ditetradec-7-enoyl, n-C14:1)  (cytosol)
   Genes: ECBD_1095

34. Phosphatidylserine decarboxylase (n-C14:1) (PSD141)
   H+ + phosphatidylserine (ditetradec-7-enoyl, n-C14:1) => CO2 + phosphatidylethanolamine (ditetradec-7-enoyl, n-C14:1)  (cytosol)
   Genes: ECBD_3871

35. acyl-phosphate:glycerol-3-phosphate acyltransferase (C16:0) (APG3PAT160)
   Glycerol 3-phosphate + Hexadecanoyl-phosphate (n-C16:0) => 1-hexadecanoyl-sn-glycerol 3-phosphate + H+ + Phosphate  (cytosol)
   Genes: ECBD_0682

36. 1-hexadecanoyl-sn-glycerol 3-phosphate O-acyltransferase (n-C16:0) (AGPAT160), EC 2.3.1.51
   1-hexadecanoyl-sn-glycerol 3-phosphate + Palmitoyl-ACP (n-C16:0ACP) => acyl carrier protein + 1,2-dihexadecanoyl-sn-glycerol 3-phosphate  (cytosol)
   Genes: ECBD_0722

37. CDP-diacylglycerol synthetase (n-C16:0) (DASYN160), EC 2.7.7.41
   CTP + H+ + 1,2-dihexadecanoyl-sn-glycerol 3-phosphate => CDP-1,2-dihexadecanoylglycerol + Diphosphate  (cytosol)
   Genes: ECBD_3444

38. CDP-Diacylglycerol pyrophostatase (n-C16:0) (CDAPPA160), EC 3.6.1.26
   CDP-1,2-dihexadecanoylglycerol + H2O => CMP + 2 H+ + 1,2-dihexadecanoyl-sn-glycerol 3-phosphate  (cytosol)
   Genes: ECBD_4106

39. Phosphatidate phosphatase (n-C16:0) (PAPA160), EC 3.1.3.4
   H2O + 1,2-dihexadecanoyl-sn-glycerol 3-phosphate => 1,2-Diacyl-sn-glycerol (dihexadecanoyl, n-C16:0) + Phosphate  (cytosol)
   Genes: ECBD_2341

40. diacylglycerol kinase (n-C16:0) (DAGK160), EC 2.7.1.107
   1,2-Diacyl-sn-glycerol (dihexadecanoyl, n-C16:0) + ATP => ADP + H+ + 1,2-dihexadecanoyl-sn-glycerol 3-phosphate  (cytosol)
   Genes: ECBD_3991

41. Phosphatidylglycerol synthase (n-C16:0) (PGSA160), EC 2.7.8.5
   CDP-1,2-dihexadecanoylglycerol + Glycerol 3-phosphate => CMP + H+ + Phosphatidylglycerophosphate (dihexadecanoyl, n-C16:0)  (cytosol)
   Genes: ECBD_1731

42. phosphatidylglycerol phosphate phosphatase (n-C16:0) (PGPP160), EC 3.1.3.27
   H2O + Phosphatidylglycerophosphate (dihexadecanoyl, n-C16:0) => Phosphatidylglycerol (dihexadecanoyl, n-C16:0) + Phosphate  (cytosol)
   Genes: ECBD_3243 or ECBD_2341

43. Lysophospholipase L2 (acyltransferase, 2-acyl-glycerophosphoethanolamine, n-C16:0) (LPLIPAL2ATE160)
   2-Acyl-sn-glycero-3-phosphoethanolamine (n-C16:0) + Phosphatidylglycerol (dihexadecanoyl, n-C16:0) => acyl phosphatidylglycerol (n-C16:0) + sn-Glycero-3-phosphoethanolamine  (cytosol)
   Genes: ECBD_4213

44. Lysophospholipase L2 (acyltransferase, 2-acyl-glycerophosphoglycerol, n-C16:0) (LPLIPAL2ATG160)
   2-Acyl-sn-glycero-3-phosphoglycerol (n-C16:0) + Phosphatidylglycerol (dihexadecanoyl, n-C16:0) => acyl phosphatidylglycerol (n-C16:0) + Glycerophosphoglycerol  (cytosol)
   Genes: ECBD_4213

45. Phosphatidylserine syntase (n-C16:0) (PSSA160), EC 2.7.8.8
   CDP-1,2-dihexadecanoylglycerol + L-Serine => CMP + H+ + phosphatidylserine (dihexadecanoyl, n-C16:0)  (cytosol)
   Genes: ECBD_1095

46. Phosphatidylserine decarboxylase (n-C16:0) (PSD160), EC 4.1.1.65
   H+ + phosphatidylserine (dihexadecanoyl, n-C16:0) => CO2 + phosphatidylethanolamine (dihexadecanoyl, n-C16:0)  (cytosol)
   Genes: ECBD_3871

47. acyl-phosphate:glycerol-3-phosphate acyltransferase (C16:1) (APG3PAT161)
   Glycerol 3-phosphate + Hexadecanoyl-phosphate (n-C16:1) => 1-hexadec-9-enoyl-sn-glycerol 3-phosphate + H+ + Phosphate  (cytosol)
   Genes: ECBD_0682

48. 1-hexadec-7-enoyl-sn-glycerol 3-phosphate O-acyltransferase (n-C16:1) (AGPAT161), EC 2.3.1.51
   1-hexadec-9-enoyl-sn-glycerol 3-phosphate + cis-hexadec-9-enoyl-[acyl-carrier protein] (n-C16:1) => acyl carrier protein + 1,2-dihexadec-9-enoyl-sn-glycerol 3-phosphate  (cytosol)
   Genes: ECBD_0722

49. CDP-diacylglycerol synthetase (n-C16:1) (DASYN161), EC 2.7.7.41
   CTP + H+ + 1,2-dihexadec-9-enoyl-sn-glycerol 3-phosphate => CDP-1,2-dihexadec-9-enoylglycerol + Diphosphate  (cytosol)
   Genes: ECBD_3444

50. CDP-Diacylglycerol pyrophostatase (n-C16:1) (CDAPPA161), EC 3.6.1.26
   CDP-1,2-dihexadec-9-enoylglycerol + H2O => CMP + 2 H+ + 1,2-dihexadec-9-enoyl-sn-glycerol 3-phosphate  (cytosol)
   Genes: ECBD_4106

51. Phosphatidate phosphatase (n-C16:1) (PAPA161)
   H2O + 1,2-dihexadec-9-enoyl-sn-glycerol 3-phosphate => 1,2-Diacyl-sn-glycerol (dihexadec-9-enoyl, n-C16:1) + Phosphate  (cytosol)
   Genes: ECBD_2341

52. diacylglycerol kinase (n-C16:1) (DAGK161)
   1,2-Diacyl-sn-glycerol (dihexadec-9-enoyl, n-C16:1) + ATP => ADP + H+ + 1,2-dihexadec-9-enoyl-sn-glycerol 3-phosphate  (cytosol)
   Genes: ECBD_3991

53. Phosphatidylglycerol synthase (n-C16:1) (PGSA161), EC 2.7.8.5
   CDP-1,2-dihexadec-9-enoylglycerol + Glycerol 3-phosphate => CMP + H+ + Phosphatidylglycerophosphate (dihexadec-9-enoyl, n-C16:1)  (cytosol)
   Genes: ECBD_1731

54. phosphatidylglycerol phosphate phosphatase (n-C16:1) (PGPP161), EC 3.1.3.27
   H2O + Phosphatidylglycerophosphate (dihexadec-9-enoyl, n-C16:1) => Phosphatidylglycerol (dihexadec-9-enoyl, n-C16:1) + Phosphate  (cytosol)
   Genes: ECBD_2341 or ECBD_3243

55. cyclopropane fatty acid synthase (Phosphatidylglycerol, n-C16:0) (CFAS160G), EC 2.1.1.79
   2 S-Adenosyl-L-methionine + Phosphatidylglycerol (dihexadec-9-enoyl, n-C16:1) => 2 S-Adenosyl-L-homocysteine + cyclopropane phosphatidylglycerol (dihexadec-9,10-cyclo-anoyl, n-C16:0 cyclo) + 2 H+  (cytosol)
   Genes: ECBD_1982

56. Lysophospholipase L2 (acyltransferase, 2-acyl-glycerophosphoethanolamine, n-C16:1) (LPLIPAL2ATE161)
   2-Acyl-sn-glycero-3-phosphoethanolamine (n-C16:1) + Phosphatidylglycerol (dihexadec-9-enoyl, n-C16:1) => acyl phosphatidylglycerol (n-C16:1) + sn-Glycero-3-phosphoethanolamine  (cytosol)
   Genes: ECBD_4213

57. Lysophospholipase L2 (acyltransferase, 2-acyl-glycerophosphoglycerol, n-C16:1) (LPLIPAL2ATG161)
   2-Acyl-sn-glycero-3-phosphoglycerol (n-C16:1) + Phosphatidylglycerol (dihexadec-9-enoyl, n-C16:1) => acyl phosphatidylglycerol (n-C16:1) + Glycerophosphoglycerol  (cytosol)
   Genes: ECBD_4213

58. Phosphatidylserine syntase (n-C16:1) (PSSA161), EC 2.7.8.8
   CDP-1,2-dihexadec-9-enoylglycerol + L-Serine => CMP + H+ + phosphatidylserine (dihexadec-9-enoyl, n-C16:1)  (cytosol)
   Genes: ECBD_1095

59. Phosphatidylserine decarboxylase (n-C16:1) (PSD161), EC 4.1.1.65
   H+ + phosphatidylserine (dihexadec-9-enoyl, n-C16:1) => CO2 + phosphatidylethanolamine (dihexadec-9enoyl, n-C16:1)  (cytosol)
   Genes: ECBD_3871

60. cyclopropane fatty acid synthase (Phosphatidylethanolamine, n-C16:0) (CFAS160E), EC 2.1.1.79
   2 S-Adenosyl-L-methionine + phosphatidylethanolamine (dihexadec-9enoyl, n-C16:1) => 2 S-Adenosyl-L-homocysteine + cyclopropane phosphatidylethanolamine (dihexadec-9,10-cyclo-anoyl, n-C16:0 cyclo) + 2 H+  (cytosol)
   Genes: ECBD_1982

61. acyl-phosphate:glycerol-3-phosphate acyltransferase (C18:0) (APG3PAT180)
   Glycerol 3-phosphate + Octadecanoyl-phosphate (n-C18:0) => 1-octadecanoyl-sn-glycerol 3-phosphate + H+ + Phosphate  (cytosol)
   Genes: ECBD_0682

62. 1-octadecanoyl-sn-glycerol 3-phosphate O-acyltransferase (n-C18:0) (AGPAT180), EC 2.3.1.51
   1-octadecanoyl-sn-glycerol 3-phosphate + Octadecanoyl-ACP (n-C18:0ACP) => acyl carrier protein + 1,2-dioctadecanoyl-sn-glycerol 3-phosphate  (cytosol)
   Genes: ECBD_0722

63. CDP-diacylglycerol synthetase (n-C18:0) (DASYN180), EC 2.7.7.41
   CTP + H+ + 1,2-dioctadecanoyl-sn-glycerol 3-phosphate => CDP-1,2-dioctadecanoylglycerol + Diphosphate  (cytosol)
   Genes: ECBD_3444

64. CDP-Diacylglycerol pyrophostatase (n-C18:0) (CDAPPA180), EC 3.6.1.26
   CDP-1,2-dioctadecanoylglycerol + H2O => CMP + 2 H+ + 1,2-dioctadecanoyl-sn-glycerol 3-phosphate  (cytosol)
   Genes: ECBD_4106

65. Phosphatidate phosphatase (n-C18:0) (PAPA180)
   H2O + 1,2-dioctadecanoyl-sn-glycerol 3-phosphate => 1,2-Diacyl-sn-glycerol (dioctadecanoyl, n-C18:0) + Phosphate  (cytosol)
   Genes: ECBD_2341

66. diacylglycerol kinase (n-C18:0) (DAGK180)
   1,2-Diacyl-sn-glycerol (dioctadecanoyl, n-C18:0) + ATP => ADP + H+ + 1,2-dioctadecanoyl-sn-glycerol 3-phosphate  (cytosol)
   Genes: ECBD_3991

67. Phosphatidylglycerol synthase (n-C18:0) (PGSA180), EC 2.7.8.5
   CDP-1,2-dioctadecanoylglycerol + Glycerol 3-phosphate => CMP + H+ + Phosphatidylglycerophosphate (dioctadecanoyl, n-C18:0)  (cytosol)
   Genes: ECBD_1731

68. phosphatidylglycerol phosphate phosphatase (n-C18:0) (PGPP180), EC 3.1.3.27
   H2O + Phosphatidylglycerophosphate (dioctadecanoyl, n-C18:0) => Phosphatidylglycerol (dioctadecanoyl, n-C18:0) + Phosphate  (cytosol)
   Genes: ECBD_3243 or ECBD_2341

69. Lysophospholipase L2 (acyltransferase, 2-acyl-glycerophosphoethanolamine, n-C18:0) (LPLIPAL2ATE180)
   2-Acyl-sn-glycero-3-phosphoethanolamine (n-C18:0) + Phosphatidylglycerol (dioctadecanoyl, n-C18:0) => acyl phosphatidylglycerol (n-C18:0) + sn-Glycero-3-phosphoethanolamine  (cytosol)
   Genes: ECBD_4213

70. Lysophospholipase L2 (acyltransferase, 2-acyl-glycerophosphoglycerol, n-C18:0) (LPLIPAL2ATG180)
   2-Acyl-sn-glycero-3-phosphoglycerol (n-C18:0) + Phosphatidylglycerol (dioctadecanoyl, n-C18:0) => acyl phosphatidylglycerol (n-C18:0) + Glycerophosphoglycerol  (cytosol)
   Genes: ECBD_4213

71. Phosphatidylserine syntase (n-C18:0) (PSSA180), EC 2.7.8.8
   CDP-1,2-dioctadecanoylglycerol + L-Serine => CMP + H+ + phosphatidylserine (dioctadecanoyl, n-C18:0)  (cytosol)
   Genes: ECBD_1095

72. Phosphatidylserine decarboxylase (n-C18:0) (PSD180), EC 4.1.1.65
   H+ + phosphatidylserine (dioctadecanoyl, n-C18:0) => CO2 + phosphatidylethanolamine (dioctadecanoyl, n-C18:0)  (cytosol)
   Genes: ECBD_3871

73. acyl-phosphate:glycerol-3-phosphate acyltransferase (C18:1) (APG3PAT181)
   Glycerol 3-phosphate + Octadecanoyl-phosphate (n-C18:1) => 1-octadec-11-enoyl-sn-glycerol 3-phosphate + H+ + Phosphate  (cytosol)
   Genes: ECBD_0682

74. 1-octadec-7-enoyl-sn-glycerol 3-phosphate O-acyltransferase (n-C18:1) (AGPAT181), EC 2.3.1.51
   1-octadec-11-enoyl-sn-glycerol 3-phosphate + cis-octadec-11-enoyl-[acyl-carrier protein] (n-C18:1) => acyl carrier protein + 1,2-dioctadec-11-enoyl-sn-glycerol 3-phosphate  (cytosol)
   Genes: ECBD_0722

75. CDP-diacylglycerol synthetase (n-C18:1) (DASYN181), EC 2.7.7.41
   CTP + H+ + 1,2-dioctadec-11-enoyl-sn-glycerol 3-phosphate => CDP-1,2-dioctadec-11-enoylglycerol + Diphosphate  (cytosol)
   Genes: ECBD_3444

76. CDP-Diacylglycerol pyrophostatase (n-C18:1) (CDAPPA181), EC 3.6.1.26
   CDP-1,2-dioctadec-11-enoylglycerol + H2O => CMP + 2 H+ + 1,2-dioctadec-11-enoyl-sn-glycerol 3-phosphate  (cytosol)
   Genes: ECBD_4106

77. Phosphatidate phosphatase (n-C18:1) (PAPA181)
   H2O + 1,2-dioctadec-11-enoyl-sn-glycerol 3-phosphate => 1,2-Diacyl-sn-glycerol (dioctadec-11-enoyl, n-C18:1) + Phosphate  (cytosol)
   Genes: ECBD_2341

78. diacylglycerol kinase (n-C18:1) (DAGK181)
   1,2-Diacyl-sn-glycerol (dioctadec-11-enoyl, n-C18:1) + ATP => ADP + H+ + 1,2-dioctadec-11-enoyl-sn-glycerol 3-phosphate  (cytosol)
   Genes: ECBD_3991

79. Phosphatidylglycerol synthase (n-C18:1) (PGSA181), EC 2.7.8.5
   CDP-1,2-dioctadec-11-enoylglycerol + Glycerol 3-phosphate => CMP + H+ + Phosphatidylglycerophosphate (dioctadec-11-enoyl, n-C18:1)  (cytosol)
   Genes: ECBD_1731

80. phosphatidylglycerol phosphate phosphatase (n-C18:1) (PGPP181), EC 3.1.3.27
   H2O + Phosphatidylglycerophosphate (dioctadec-11-enoyl, n-C18:1) => Phosphatidylglycerol (dioctadec-11-enoyl, n-C18:1) + Phosphate  (cytosol)
   Genes: ECBD_2341 or ECBD_3243

81. cyclopropane fatty acid synthase (Phosphatidylglycerol, n-C18:0) (CFAS180G), EC 2.1.1.79
   2 S-Adenosyl-L-methionine + Phosphatidylglycerol (dioctadec-11-enoyl, n-C18:1) => 2 S-Adenosyl-L-homocysteine + cyclopropane phosphatidylglycerol (dioctadec-11,12-cyclo-anoyl, n-C18:0 cyclo) + 2 H+  (cytosol)
   Genes: ECBD_1982

82. Lysophospholipase L2 (acyltransferase, 2-acyl-glycerophosphoethanolamine, n-C18:1) (LPLIPAL2ATE181)
   2-Acyl-sn-glycero-3-phosphoethanolamine (n-C18:1) + Phosphatidylglycerol (dioctadec-11-enoyl, n-C18:1) => acyl phosphatidylglycerol (n-C18:1) + sn-Glycero-3-phosphoethanolamine  (cytosol)
   Genes: ECBD_4213

83. Lysophospholipase L2 (acyltransferase, 2-acyl-glycerophosphoglycerol, n-C18:1) (LPLIPAL2ATG181)
   2-Acyl-sn-glycero-3-phosphoglycerol (n-C18:1) + Phosphatidylglycerol (dioctadec-11-enoyl, n-C18:1) => acyl phosphatidylglycerol (n-C18:1) + Glycerophosphoglycerol  (cytosol)
   Genes: ECBD_4213

84. Phosphatidylserine syntase (n-C18:1) (PSSA181), EC 2.7.8.8
   CDP-1,2-dioctadec-11-enoylglycerol + L-Serine => CMP + H+ + phosphatidylserine (dioctadec-11-enoyl, n-C18:1)  (cytosol)
   Genes: ECBD_1095

85. Phosphatidylserine decarboxylase (n-C18:1) (PSD181), EC 4.1.1.65
   H+ + phosphatidylserine (dioctadec-11-enoyl, n-C18:1) => CO2 + phosphatidylethanolamine (dioctadec-11-enoyl, n-C18:1)  (cytosol)
   Genes: ECBD_3871

86. cyclopropane fatty acid synthase (Phosphatidylethanolamine, n-C18:0) (CFAS180E), EC 2.1.1.79
   2 S-Adenosyl-L-methionine + phosphatidylethanolamine (dioctadec-11-enoyl, n-C18:1) => 2 S-Adenosyl-L-homocysteine + cyclopropane phosphatidylethanolamine (dioctadec-11,12-cyclo-anoyl, n-C18:0 cyclo) + 2 H+  (cytosol)
   Genes: ECBD_1982

87. glycerol-3-phosphate acyltransferase (C12:0) (G3PAT120), EC 2.3.1.15
   Dodecanoyl-ACP (n-C12:0ACP) + Glycerol 3-phosphate => 1-dodecanoyl-sn-glycerol 3-phosphate + acyl carrier protein  (cytosol)
   Genes: ECBD_2507 and ECBD_3992

88. glycerol-3-phosphate acyltransferase (C14:0) (G3PAT140), EC 2.3.1.15
   Glycerol 3-phosphate + Myristoyl-ACP (n-C14:0ACP) => 1-tetradecanoyl-sn-glycerol 3-phosphate + acyl carrier protein  (cytosol)
   Genes: ECBD_2507 and ECBD_3992

89. glycerol-3-phosphate acyltransferase (C14:1) (G3PAT141), EC 2.3.1.15
   Glycerol 3-phosphate + cis-tetradec-7-enoyl-[acyl-carrier protein] (n-C14:1) => 1-tetradec-7-enoyl-sn-glycerol 3-phosphate + acyl carrier protein  (cytosol)
   Genes: ECBD_2507 and ECBD_3992

90. glycerol-3-phosphate acyltransferase (C16:0) (G3PAT160), EC 2.3.1.15
   Glycerol 3-phosphate + Palmitoyl-ACP (n-C16:0ACP) => 1-hexadecanoyl-sn-glycerol 3-phosphate + acyl carrier protein  (cytosol)
   Genes: ECBD_2507 and ECBD_3992

91. glycerol-3-phosphate acyltransferase (C16:1) (G3PAT161), EC 2.3.1.15
   Glycerol 3-phosphate + cis-hexadec-9-enoyl-[acyl-carrier protein] (n-C16:1) => 1-hexadec-9-enoyl-sn-glycerol 3-phosphate + acyl carrier protein  (cytosol)
   Genes: ECBD_2507 and ECBD_3992

92. glycerol-3-phosphate acyltransferase (C18:0) (G3PAT180), EC 2.3.1.15
   Glycerol 3-phosphate + Octadecanoyl-ACP (n-C18:0ACP) => 1-octadecanoyl-sn-glycerol 3-phosphate + acyl carrier protein  (cytosol)
   Genes: ECBD_2507 and ECBD_3992

93. glycerol-3-phosphate acyltransferase (C18:1) (G3PAT181), EC 2.3.1.15
   Glycerol 3-phosphate + cis-octadec-11-enoyl-[acyl-carrier protein] (n-C18:1) => 1-octadec-11-enoyl-sn-glycerol 3-phosphate + acyl carrier protein  (cytosol)
   Genes: ECBD_2507 and ECBD_3992

94. Phosphatidylserine syntase (n-C14:0) (PSSA140)
   CDP-1,2-ditetradecanoylglycerol + L-Serine => CMP + H+ + phosphatidylserine (ditetradecanoyl, n-C14:0)  (cytosol)
   Genes: ECBD_1095

95. Phosphatidylserine decarboxylase (n-C14:0) (PSD140)
   H+ + phosphatidylserine (ditetradecanoyl, n-C14:0) => CO2 + phosphatidylethanolamine (ditetradecanoyl, n-C14:0)  (cytosol)
   Genes: ECBD_3871

96. Lysophospholipase L2 (acyltransferase, 2-acyl-glycerophosphoglycerol, n-C12:0) (LPLIPAL2ATG120)
   2-Acyl-sn-glycero-3-phosphoglycerol (n-C12:0) + Phosphatidylglycerol (didodecanoyl, n-C12:0) => acyl phosphatidylglycerol (n-C12:0) + Glycerophosphoglycerol  (cytosol)
   Genes: ECBD_4213

97. Phosphatidylserine syntase (n-C12:0) (PSSA120), EC 2.7.8.8
   CDP-1,2-didodecanoylglycerol + L-Serine => CMP + H+ + phosphatidylserine (didodecanoyl, n-C12:0)  (cytosol)
   Genes: ECBD_1095

98. Phosphatidylserine decarboxylase (n-C12:0) (PSD120), EC 4.1.1.65
   H+ + phosphatidylserine (didodecanoyl, n-C12:0) => CO2 + phosphatidylethanolamine (didodecanoyl, n-C12:0)  (cytosol)
   Genes: ECBD_3871

99. acylphosphatase (C12:0) (APH120)
   Dodecanoly-phosphate (n-C12:0) + H2O => Dodecanoate (n-C12:0) + 2 H+ + Phosphate  (cytosol)
   Genes: ECBD_2626

100. 2-acyl-glycerophospho-ethanolamine acyltransferase (n-C12:0) (2AGPEAT120)
   2-Acyl-sn-glycero-3-phosphoethanolamine (n-C12:0) + ATP + Dodecanoate (n-C12:0) => AMP + phosphatidylethanolamine (didodecanoyl, n-C12:0) + Diphosphate  (cytosol)
   Genes: ECBD_0888

101. 2-acyl-glycerophospho-glycerol acyltransferase (n-C12:0) (2AGPGAT120)
   2-Acyl-sn-glycero-3-phosphoglycerol (n-C12:0) + ATP + Dodecanoate (n-C12:0) => AMP + Phosphatidylglycerol (didodecanoyl, n-C12:0) + Diphosphate  (cytosol)
   Genes: ECBD_0888

102. acyl-(acyl carrier protein):phosphate acyltransferase (C14:0) (ACPPAT140)
   H+ + Myristoyl-ACP (n-C14:0ACP) + Phosphate => acyl carrier protein + Tetradecanoyl-phosphate (n-C14:0)  (cytosol)
   Genes: ECBD_2507 and ECBD_2511

103. acylphosphatase (C14:0) (APH140)
   H2O + Tetradecanoyl-phosphate (n-C14:0) => 2 H+ + Phosphate + tetradecanoate (n-C14:0)  (cytosol)
   Genes: ECBD_2626

104. 2-acyl-glycerophospho-ethanolamine acyltransferase (n-C14:0) (2AGPEAT140)
   2-Acyl-sn-glycero-3-phosphoethanolamine (n-C14:0) + ATP + tetradecanoate (n-C14:0) => AMP + phosphatidylethanolamine (ditetradecanoyl, n-C14:0) + Diphosphate  (cytosol)
   Genes: ECBD_0888

105. 2-acyl-glycerophospho-glycerol acyltransferase (n-C14:0) (2AGPGAT140)
   2-Acyl-sn-glycero-3-phosphoglycerol (n-C14:0) + ATP + tetradecanoate (n-C14:0) => AMP + Phosphatidylglycerol (ditetradecanoyl, n-C14:0) + Diphosphate  (cytosol)
   Genes: ECBD_0888

106. acyl-(acyl carrier protein):phosphate acyltransferase (C14:1) (ACPPAT141)
   H+ + Phosphate + cis-tetradec-7-enoyl-[acyl-carrier protein] (n-C14:1) => acyl carrier protein + Tetradecanoyl-phosphate (n-C14:1)  (cytosol)
   Genes: ECBD_2507 and ECBD_2511

107. acylphosphatase (C14:1) (APH141)
   H2O + Tetradecanoyl-phosphate (n-C14:1) => 2 H+ + Phosphate + tetradecenoate (n-C14:1)  (cytosol)
   Genes: ECBD_2626

108. 2-acyl-glycerophospho-ethanolamine acyltransferase (n-C14:1) (2AGPEAT141)
   2-Acyl-sn-glycero-3-phosphoethanolamine (n-C14:1) + ATP + tetradecenoate (n-C14:1) => AMP + phosphatidylethanolamine (ditetradec-7-enoyl, n-C14:1) + Diphosphate  (cytosol)
   Genes: ECBD_0888

109. 2-acyl-glycerophospho-glycerol acyltransferase (n-C14:1) (2AGPGAT141)
   2-Acyl-sn-glycero-3-phosphoglycerol (n-C14:1) + ATP + tetradecenoate (n-C14:1) => AMP + Phosphatidylglycerol (ditetradec-7-enoyl, n-C14:1) + Diphosphate  (cytosol)
   Genes: ECBD_0888

110. acyl-(acyl carrier protein):phosphate acyltransferase (C16:0) (ACPPAT160)
   H+ + Palmitoyl-ACP (n-C16:0ACP) + Phosphate => acyl carrier protein + Hexadecanoyl-phosphate (n-C16:0)  (cytosol)
   Genes: ECBD_2507 and ECBD_2511

111. acylphosphatase (C16:0) (APH160)
   H2O + Hexadecanoyl-phosphate (n-C16:0) => 2 H+ + Hexadecanoate (n-C16:0) + Phosphate  (cytosol)
   Genes: ECBD_2626

112. 2-acyl-glycerophospho-ethanolamine acyltransferase (n-C16:0) (2AGPEAT160), EC 2.3.1.40
   2-Acyl-sn-glycero-3-phosphoethanolamine (n-C16:0) + ATP + Hexadecanoate (n-C16:0) => AMP + phosphatidylethanolamine (dihexadecanoyl, n-C16:0) + Diphosphate  (cytosol)
   Genes: ECBD_0888

113. 2-acyl-glycerophospho-glycerol acyltransferase (n-C16:0) (2AGPGAT160)
   2-Acyl-sn-glycero-3-phosphoglycerol (n-C16:0) + ATP + Hexadecanoate (n-C16:0) => AMP + Phosphatidylglycerol (dihexadecanoyl, n-C16:0) + Diphosphate  (cytosol)
   Genes: ECBD_0888

114. acyl-(acyl carrier protein):phosphate acyltransferase (C16:1) (ACPPAT161)
   H+ + cis-hexadec-9-enoyl-[acyl-carrier protein] (n-C16:1) + Phosphate => acyl carrier protein + Hexadecanoyl-phosphate (n-C16:1)  (cytosol)
   Genes: ECBD_2507 and ECBD_2511

115. acylphosphatase (C16:1) (APH161)
   H2O + Hexadecanoyl-phosphate (n-C16:1) => 2 H+ + Hexadecenoate (n-C16:1) + Phosphate  (cytosol)
   Genes: ECBD_2626

116. 2-acyl-glycerophospho-ethanolamine acyltransferase (n-C16:1) (2AGPEAT161)
   2-Acyl-sn-glycero-3-phosphoethanolamine (n-C16:1) + ATP + Hexadecenoate (n-C16:1) => AMP + phosphatidylethanolamine (dihexadec-9enoyl, n-C16:1) + Diphosphate  (cytosol)
   Genes: ECBD_0888

117. 2-acyl-glycerophospho-glycerol acyltransferase (n-C16:1) (2AGPGAT161)
   2-Acyl-sn-glycero-3-phosphoglycerol (n-C16:1) + ATP + Hexadecenoate (n-C16:1) => AMP + Phosphatidylglycerol (dihexadec-9-enoyl, n-C16:1) + Diphosphate  (cytosol)
   Genes: ECBD_0888

118. acyl-(acyl carrier protein):phosphate acyltransferase (C18:0) (ACPPAT180)
   H+ + Octadecanoyl-ACP (n-C18:0ACP) + Phosphate => acyl carrier protein + Octadecanoyl-phosphate (n-C18:0)  (cytosol)
   Genes: ECBD_2507 and ECBD_2511

119. acylphosphatase (C18:0) (APH180)
   H2O + Octadecanoyl-phosphate (n-C18:0) => 2 H+ + octadecanoate (n-C18:0) + Phosphate  (cytosol)
   Genes: ECBD_2626

120. 2-acyl-glycerophospho-ethanolamine acyltransferase (n-C18:0) (2AGPEAT180), EC 2.3.1.40
   2-Acyl-sn-glycero-3-phosphoethanolamine (n-C18:0) + ATP + octadecanoate (n-C18:0) => AMP + phosphatidylethanolamine (dioctadecanoyl, n-C18:0) + Diphosphate  (cytosol)
   Genes: ECBD_0888

121. 2-acyl-glycerophospho-glycerol acyltransferase (n-C18:0) (2AGPGAT180)
   2-Acyl-sn-glycero-3-phosphoglycerol (n-C18:0) + ATP + octadecanoate (n-C18:0) => AMP + Phosphatidylglycerol (dioctadecanoyl, n-C18:0) + Diphosphate  (cytosol)
   Genes: ECBD_0888

122. acyl-(acyl carrier protein):phosphate acyltransferase (C18:1) (ACPPAT181)
   H+ + cis-octadec-11-enoyl-[acyl-carrier protein] (n-C18:1) + Phosphate => acyl carrier protein + Octadecanoyl-phosphate (n-C18:1)  (cytosol)
   Genes: ECBD_2507 and ECBD_2511

123. acylphosphatase (C18:1) (APH181)
   H2O + Octadecanoyl-phosphate (n-C18:1) => 2 H+ + octadecenoate (n-C18:1) + Phosphate  (cytosol)
   Genes: ECBD_2626

124. 2-acyl-glycerophospho-ethanolamine acyltransferase (n-C18:1) (2AGPEAT181)
   2-Acyl-sn-glycero-3-phosphoethanolamine (n-C18:1) + ATP + octadecenoate (n-C18:1) => AMP + phosphatidylethanolamine (dioctadec-11-enoyl, n-C18:1) + Diphosphate  (cytosol)
   Genes: ECBD_0888

125. 2-acyl-glycerophospho-glycerol acyltransferase (n-C18:1) (2AGPGAT181)
   2-Acyl-sn-glycero-3-phosphoglycerol (n-C18:1) + ATP + octadecenoate (n-C18:1) => AMP + Phosphatidylglycerol (dioctadec-11-enoyl, n-C18:1) + Diphosphate  (cytosol)
   Genes: ECBD_0888